One carbon pool by folate in Slackia exigua (metagenomic species pangenome msp_0677c)
Subsystem of Gut microbiome atlas model msp_0677c, a genome-scale metabolic model of Slackia exigua (metagenomic species pangenome msp_0677c). It holds 10 reactions.
The model file names no subsystems; reactions are grouped by the subsystem or pathway that their identifiers have in BiGG, VMH, KEGG or MetaCyc, so a group may be only a fragment of its pathway.

1. 5,10-methylenetetrahydrofolate:NADP+ oxidoreductase (rxn00907), EC 1.5.1.5
   NADP + 5-10-Methylenetetrahydrofolate ⇌ NADPH + 5-10-Methenyltetrahydrofolate  (cytosol)

2. 5,10-Methenyltetrahydrofolate 5-hydrolase(decyclizing) (rxn01211), EC 3.5.4.9, 6.3.4.3
   H2O + 5-10-Methenyltetrahydrofolate ⇌ H+ + 10-Formyltetrahydrofolate  (cytosol)

3. 10-Formyltetrahydrofolate:L-methionyl-tRNA N-formyltransferase (rxn06538), EC 2.1.2.9
   10-Formyltetrahydrofolate + L-Methionyl-tRNA → H+ + Tetrahydrofolate + N-Formylmethionyl-tRNA  (cytosol)

4. Formate:tetrahydrofolate ligase (ADP-forming) (rxn00690), EC 3.5.4.9, 6.3.4.3
   ATP + Formate + Tetrahydrofolate → ADP + Phosphate + 10-Formyltetrahydrofolate  (cytosol)

5. 5,6,7,8-Tetrahydrofolate:NAD+ oxidoreductase (rxn14120), EC 1.5.1.3
   2 NAD + Tetrahydrofolate ⇌ 2 NADH + 2 H+ + Folate  (cytosol)

6. rxn03005, EC 2.1.2.2
   H2O + 5-10-Methenyltetrahydrofolate + GAR → 2 H+ + Tetrahydrofolate + N-Formyl-GAR  (cytosol)

7. 5-Formyltetrahydrofolate cyclo-ligase (ADP-forming) (rxn01653), EC 6.3.3.2
   ATP + 5-Formyltetrahydrofolate → ADP + Phosphate + 5-10-Methenyltetrahydrofolate  (cytosol)

8. 5-Formiminotetrahydrofolate ammonia-lyase (cyclizing) (rxn01654), EC 4.3.1.4
   2 H+ + 5-Formiminotetrahydrofolate → NH3 + 5-10-Methenyltetrahydrofolate  (cytosol)

9. 5-Formyltetrahydrofolate:L-glutamate N-formiminotransferase (rxn02283), EC 2.1.2.5
   L-Glutamate + 5-Formyltetrahydrofolate → H+ + Tetrahydrofolate + N-Formyl-L-glutamate  (cytosol)

10. 5-methyltetrahydrofolate:NAD+ oxidoreductase (rxn04954), EC 1.5.1.20
   NADH + H+ + 5-10-Methylenetetrahydrofolate → NAD + 5-Methyltetrahydrofolate  (cytosol)